One subsystem of lane122s000542_bin.1.s (franciscozorrilla/soil_auxo), a genome-scale metabolic model of an organism or community that the file does not name: 65 reactions and 4 genes.
The model file names no subsystems; reactions are grouped by the subsystem or pathway that their identifiers have in BiGG, VMH, KEGG or MetaCyc, so a group may be only a fragment of its pathway.

reaction | equation | compartment | EC | gene rule | PMID
2-acyl-glycerophospho-ethanolamine acyltransferase (n-C12:0) | 2-Acyl-sn-glycero-3-phosphoethanolamine (n-C12:0) + ATP + Dodecanoate (n-C12:0) => AMP + Phosphatidylethanolamine (didodecanoyl, n-C12:0) + Diphosphate | cytosol | - | - | -
2-acyl-glycerophospho-ethanolamine acyltransferase (n-C16:0) | 2-Acyl-sn-glycero-3-phosphoethanolamine (n-C16:0) + ATP + Hexadecanoate (n-C16:0) => AMP + Phosphatidylethanolamine (dihexadecanoyl, n-C16:0) + Diphosphate | cytosol | 2.3.1.40 | - | -
2-acyl-glycerophospho-ethanolamine acyltransferase (n-C16:1) | 2-Acyl-sn-glycero-3-phosphoethanolamine (n-C16:1) + ATP + Hexadecenoate (n-C16:1) => AMP + Phosphatidylethanolamine (dihexadec-9enoyl, n-C16:1) + Diphosphate | cytosol | - | - | -
2-acyl-glycerophospho-ethanolamine acyltransferase (n-C18:1) | 2-Acyl-sn-glycero-3-phosphoethanolamine (n-C18:1) + ATP + Octadecenoate (n-C18:1) => AMP + Phosphatidylethanolamine (dioctadec-11-enoyl, n-C18:1) + Diphosphate | cytosol | - | - | -
2-acyl-glycerophospho-glycerol acyltransferase (n-C14:0) | 2-Acyl-sn-glycero-3-phosphoglycerol (n-C14:0) + ATP + Tetradecanoate (n-C14:0) => AMP + Phosphatidylglycerol (ditetradecanoyl, n-C14:0) + Diphosphate | cytosol | - | - | -
2-acyl-glycerophospho-glycerol acyltransferase (n-C18:0) | 2-Acyl-sn-glycero-3-phosphoglycerol (n-C18:0) + ATP + Octadecanoate (n-C18:0) => AMP + Phosphatidylglycerol (dioctadecanoyl, n-C18:0) + Diphosphate | cytosol | - | - | -
Acyl-(acyl carrier protein):phosphate acyltransferase (C14:1) | H+ + Phosphate + Cis-tetradec-7-enoyl-[acyl-carrier protein] (n-C14:1) => Acyl carrier protein + Tetradecanoyl-phosphate (n-C14:1) | cytosol | - | - | -
Acylphosphatase (C14:1) | H2O + Tetradecanoyl-phosphate (n-C14:1) => 2 H+ + Phosphate + Tetradecenoate (n-C14:1) | cytosol | - | NODE_1_length_931149_cov_187_710032_781 | -
2-acyl-glycerophospho-ethanolamine acyltransferase (n-C14:1) | 2-Acyl-sn-glycero-3-phosphoethanolamine (n-C14:1) + ATP + Tetradecenoate (n-C14:1) => AMP + Phosphatidylethanolamine (ditetradec-7-enoyl, n-C14:1) + Diphosphate | cytosol | - | - | -
Aldose reductase (acetol) | Acetol cytosol + H+ + NADH => (R)-Propane-1,2-diol + NAD+ | cytosol | - | - | -
Diacylglycerol kinase (n-C16:0) | 1,2-Diacyl-sn-glycerol (dihexadecanoyl, n-C16:0) + ATP => ADP + H+ + 1,2-dihexadecanoyl-sn-glycerol 3-phosphate | cytosol | 2.7.1.107 | - | -
CDP-diacylglycerol synthetase (n-C16:0) | CTP + H+ + 1,2-dihexadecanoyl-sn-glycerol 3-phosphate => CDP-1,2-dihexadecanoylglycerol + Diphosphate | cytosol | 2.7.7.41 | - | -
Phosphatidylglycerol synthase (n-C16:0) | CDP-1,2-dihexadecanoylglycerol + Glycerol 3-phosphate => CMP + H+ + Phosphatidylglycerophosphate (dihexadecanoyl, n-C16:0) | cytosol | 2.7.8.5 | - | -
Phosphatidylglycerol phosphate phosphatase (n-C16:0) | H2O + Phosphatidylglycerophosphate (dihexadecanoyl, n-C16:0) => Phosphatidylglycerol (dihexadecanoyl, n-C16:0) + Phosphate | cytosol | 3.1.3.27 | - | -
Diacylglycerol kinase (n-C16:1) | 1,2-Diacyl-sn-glycerol (dihexadec-9-enoyl, n-C16:1) + ATP => ADP + H+ + 1,2-dihexadec-9-enoyl-sn-glycerol 3-phosphate | cytosol | - | - | -
CDP-diacylglycerol synthetase (n-C16:1) | CTP + H+ + 1,2-dihexadec-9-enoyl-sn-glycerol 3-phosphate => CDP-1,2-dihexadec-9-enoylglycerol + Diphosphate | cytosol | 2.7.7.41 | - | -
Phosphatidylglycerol synthase (n-C16:1) | CDP-1,2-dihexadec-9-enoylglycerol + Glycerol 3-phosphate => CMP + H+ + Phosphatidylglycerophosphate (dihexadec-9-enoyl, n-C16:1) | cytosol | 2.7.8.5 | - | -
Phosphatidylglycerol phosphate phosphatase (n-C16:1) | H2O + Phosphatidylglycerophosphate (dihexadec-9-enoyl, n-C16:1) => Phosphatidylglycerol (dihexadec-9-enoyl, n-C16:1) + Phosphate | cytosol | 3.1.3.27 | - | -
Diacylglycerol kinase (n-C18:1) | 1,2-Diacyl-sn-glycerol (dioctadec-11-enoyl, n-C18:1) + ATP => ADP + H+ + 1,2-dioctadec-11-enoyl-sn-glycerol 3-phosphate | cytosol | - | - | -
CDP-diacylglycerol synthetase (n-C18:1) | CTP + H+ + 1,2-dioctadec-11-enoyl-sn-glycerol 3-phosphate => CDP-1,2-dioctadec-11-enoylglycerol + Diphosphate | cytosol | 2.7.7.41 | - | -
Phosphatidylglycerol synthase (n-C18:1) | CDP-1,2-dioctadec-11-enoylglycerol + Glycerol 3-phosphate => CMP + H+ + Phosphatidylglycerophosphate (dioctadec-11-enoyl, n-C18:1) | cytosol | 2.7.8.5 | - | -
Phosphatidylglycerol phosphate phosphatase (n-C18:1) | H2O + Phosphatidylglycerophosphate (dioctadec-11-enoyl, n-C18:1) => Phosphatidylglycerol (dioctadec-11-enoyl, n-C18:1) + Phosphate | cytosol | 3.1.3.27 | - | -
Glycerol 3 phosphate dehydrogenase  NAD | Dihydroxyacetone phosphate + H+ + NADH <=> Glycerol 3-phosphate + NAD+ | cytosol | 1.1.1.8, 1.1.1.94 | NODE_7_length_231275_cov_158_784103_114 | -
Glycerol-3-phosphate acyltransferase (C12:0) | Dodecanoyl-ACP (n-C12:0ACP) + Glycerol 3-phosphate => 1-dodecanoyl-sn-glycerol 3-phosphate + Acyl carrier protein | cytosol | 2.3.1.15 | - | -
1-tetradecanoyl-sn-glycerol 3-phosphate O-acyltransferase (n-C12:0) | 1-dodecanoyl-sn-glycerol 3-phosphate + Dodecanoyl-ACP (n-C12:0ACP) => Acyl carrier protein + 1,2-didodecanoyl-sn-glycerol 3-phosphate | cytosol | 2.3.1.51 | - | -
CDP-diacylglycerol synthetase (n-C12:0) | CTP + H+ + 1,2-didodecanoyl-sn-glycerol 3-phosphate => CDP-1,2-didodecanoylglycerol + Diphosphate | cytosol | 2.7.7.41 | - | -
Phosphatidylglycerol synthase (n-C12:0) | CDP-1,2-didodecanoylglycerol + Glycerol 3-phosphate => CMP + H+ + Phosphatidylglycerophosphate (didodecanoyl, n-C12:0) | cytosol | 2.7.8.5 | - | -
Phosphatidylglycerol phosphate phosphatase (n-C14:0) | H2O + Phosphatidylglycerophosphate (didodecanoyl, n-C12:0) => Phosphatidylglycerol (didodecanoyl, n-C12:0) + Phosphate | cytosol | 3.1.3.27 | - | -
Glycerol-3-phosphate acyltransferase (C14:1) | Glycerol 3-phosphate + Cis-tetradec-7-enoyl-[acyl-carrier protein] (n-C14:1) => 1-tetradec-7-enoyl-sn-glycerol 3-phosphate + Acyl carrier protein | cytosol | 2.3.1.15 | - | -
1-tetradec-7-enoyl-sn-glycerol 3-phosphate O-acyltransferase (n-C14:1) | 1-tetradec-7-enoyl-sn-glycerol 3-phosphate + Cis-tetradec-7-enoyl-[acyl-carrier protein] (n-C14:1) => Acyl carrier protein + 1,2-ditetradec-7-enoyl-sn-glycerol 3-phosphate | cytosol | 2.3.1.51 | - | -
CDP-diacylglycerol synthetase (n-C14:1) | CTP + H+ + 1,2-ditetradec-7-enoyl-sn-glycerol 3-phosphate => CDP-1,2-ditetradec-7-enoylglycerol + Diphosphate | cytosol | 2.7.7.41 | - | -
Phosphatidylglycerol synthase (n-C14:1) | CDP-1,2-ditetradec-7-enoylglycerol + Glycerol 3-phosphate => CMP + H+ + Phosphatidylglycerophosphate (ditetradec-7-enoyl, n-C14:1) | cytosol | - | - | -
Phosphatidylglycerol phosphate phosphatase (n-C14:1) | H2O + Phosphatidylglycerophosphate (ditetradec-7-enoyl, n-C14:1) => Phosphatidylglycerol (ditetradec-7-enoyl, n-C14:1) + Phosphate | cytosol | - | - | -
Glycerophosphodiester phosphodiesterase (Glycerophosphocholine) | Sn-Glycero-3-phosphocholine + H2O => Choline + Glycerol 3-phosphate + H+ | cytosol | 3.1.4.2, 3.1.4.46 | NODE_7_length_231275_cov_158_784103_52 | -
Glycerophosphodiester phosphodiesterase (Glycerophosphoethanolamine) | Sn-Glycero-3-phosphoethanolamine + H2O => Ethanolamine + Glycerol 3-phosphate + H+ | cytosol | 3.1.4.2, 3.1.4.46 | NODE_7_length_231275_cov_158_784103_52 | -
Glycerophosphodiester phosphodiesterase (Glycerophosphoserine) | Glycerophosphoserine + H2O => Glycerol 3-phosphate + H+ + L-Serine | cytosol | 3.1.4.46 | NODE_7_length_231275_cov_158_784103_52 | -
Glycerophosphodiester phosphodiesterase (Glycerophosphoglycerol) | Glycerophosphoglycerol + H2O => Glycerol 3-phosphate + Glycerol + H+ | cytosol | 3.1.4.46 | NODE_7_length_231275_cov_158_784103_52 | -
Glycerophosphodiester phosphodiesterase (Glycerophosphoinositol) | Sn-Glycero-3-phospho-1-inositol + H2O => Glycerol 3-phosphate + H+ + Myo-Inositol | cytosol | 3.1.4.44 | NODE_7_length_231275_cov_158_784103_52 | -
Phosphatidylglycerol phosphate phosphatase (periplasm, n-C16:0) | H2O + Phosphatidylglycerophosphate (dihexadecanoyl, n-C16:0) => Phosphatidylglycerol (dihexadecanoyl, n-C16:0) + Phosphate | periplasm | 3.1.3.27 | - | -
Cardiolipin synthase (periplasmic, n-C16:0) | 2 Phosphatidylglycerol (dihexadecanoyl, n-C16:0) <=> Cardiolipin (tetrahexadecanoyl, n-C16:0) + Glycerol | periplasm | - | NODE_1_length_931149_cov_187_710032_264 | -
Cardiolipin hydrolase (periplasm, n-C16:0) | Cardiolipin (tetrahexadecanoyl, n-C16:0) + H2O => H+ + 1,2-dihexadecanoyl-sn-glycerol 3-phosphate + Phosphatidylglycerol (dihexadecanoyl, n-C16:0) | periplasm | - | - | -
Phosphatidate phosphatase (periplasmic, n-C16:0) | H2O + 1,2-dihexadecanoyl-sn-glycerol 3-phosphate => 1,2-Diacyl-sn-glycerol (dihexadecanoyl, n-C16:0) + Phosphate | periplasm | 3.1.3.4 | - | -
Cardiolipin synthase (periplasmic, n-C12:0) | 2 Phosphatidylglycerol (didodecanoyl, n-C12:0) <=> Cardiolipin (tetradodecanoyl, n-C12:0) + Glycerol | periplasm | - | NODE_1_length_931149_cov_187_710032_264 | -
Cardiolipin hydrolase (periplasm, n-C12:0) | Cardiolipin (tetradodecanoyl, n-C12:0) + H2O => H+ + 1,2-didodecanoyl-sn-glycerol 3-phosphate + Phosphatidylglycerol (didodecanoyl, n-C12:0) | periplasm | - | - | -
Phospholipase A2 (phosphatidate, n-C12:0) (periplasm) | H2O + 1,2-didodecanoyl-sn-glycerol 3-phosphate => 1-dodecanoyl-sn-glycerol 3-phosphate + Dodecanoate (n-C12:0) + H+ | periplasm | 3.1.1.4 | - | -
Lysophospholipase L1 (2-acylglycerophosphotidate, n-C12:0) (periplasm) | 1-dodecanoyl-sn-glycerol 3-phosphate + H2O => Dodecanoate (n-C12:0) + Glycerol 3-phosphate + H+ | periplasm | 3.1.1.5 | - | -
Cardiolipin synthase (periplasmic, n-C14:1) | 2 Phosphatidylglycerol (ditetradec-7-enoyl, n-C14:1) <=> Cardiolipin (tetratetradec-7-enoyl, n-C14:1) + Glycerol | periplasm | - | NODE_1_length_931149_cov_187_710032_264 | -
Cardiolipin hydrolase (periplasm, n-C14:1) | Cardiolipin (tetratetradec-7-enoyl, n-C14:1) + H2O => H+ + 1,2-ditetradec-7-enoyl-sn-glycerol 3-phosphate + Phosphatidylglycerol (ditetradec-7-enoyl, n-C14:1) | periplasm | - | - | -
Phospholipase A2 (phosphatidate, n-C14:1) (periplasm) | H2O + 1,2-ditetradec-7-enoyl-sn-glycerol 3-phosphate => 1-tetradec-7-enoyl-sn-glycerol 3-phosphate + H+ + Tetradecenoate (n-C14:1) | periplasm | 3.1.1.4 | - | -
Lysophospholipase L1 (2-acylglycerophosphotidate, n-C14:1) (periplasm) | 1-tetradec-7-enoyl-sn-glycerol 3-phosphate + H2O => Glycerol 3-phosphate + H+ + Tetradecenoate (n-C14:1) | periplasm | 3.1.1.5 | - | -
Cardiolipin synthase (periplasmic, n-C16:1) | 2 Phosphatidylglycerol (dihexadec-9-enoyl, n-C16:1) <=> Cardiolipin (tetrahexadec-9-enoyl, n-C16:1) + Glycerol | periplasm | - | NODE_1_length_931149_cov_187_710032_264 | -
Cardiolipin hydrolase (periplasm, n-C16:1) | Cardiolipin (tetrahexadec-9-enoyl, n-C16:1) + H2O => H+ + 1,2-dihexadec-9-enoyl-sn-glycerol 3-phosphate + Phosphatidylglycerol (dihexadec-9-enoyl, n-C16:1) | periplasm | - | - | -
Phosphatidate phosphatase (periplasmic, n-C16:1) | H2O + 1,2-dihexadec-9-enoyl-sn-glycerol 3-phosphate => 1,2-Diacyl-sn-glycerol (dihexadec-9-enoyl, n-C16:1) + Phosphate | periplasm | - | - | -
Cardiolipin synthase (periplasmic, n-C18:1) | 2 Phosphatidylglycerol (dioctadec-11-enoyl, n-C18:1) <=> Cardiolipin (tetraoctadec-11-enoyl, n-C18:1) + Glycerol | periplasm | - | NODE_1_length_931149_cov_187_710032_264 | -
Cardiolipin hydrolase (periplasm, n-C18:1) | Cardiolipin (tetraoctadec-11-enoyl, n-C18:1) + H2O => H+ + 1,2-dioctadec-11-enoyl-sn-glycerol 3-phosphate + Phosphatidylglycerol (dioctadec-11-enoyl, n-C18:1) | periplasm | - | - | -
Phosphatidate phosphatase (periplasmic, n-C18:1) | H2O + 1,2-dioctadec-11-enoyl-sn-glycerol 3-phosphate => 1,2-Diacyl-sn-glycerol (dioctadec-11-enoyl, n-C18:1) + Phosphate | periplasm | - | - | -
Phosphatidylglycerol phosphate phosphatase (periplasm, n-C18:1) | H2O + Phosphatidylglycerophosphate (dioctadec-11-enoyl, n-C18:1) => Phosphatidylglycerol (dioctadec-11-enoyl, n-C18:1) + Phosphate | periplasm | 3.1.3.27 | - | -
Phospholipase A1 (phosphatidylethanolamine, n-C12:0) (periplasm) | H2O + Phosphatidylethanolamine (didodecanoyl, n-C12:0) => 2-Acyl-sn-glycero-3-phosphoethanolamine (n-C12:0) + Dodecanoate (n-C12:0) + H+ | periplasm | - | - | -
Phospholipase A1 (phosphatidylethanolamine, n-C14:1) (periplasm) | H2O + Phosphatidylethanolamine (ditetradec-7-enoyl, n-C14:1) => 2-Acyl-sn-glycero-3-phosphoethanolamine (n-C14:1) + H+ + Tetradecenoate (n-C14:1) | periplasm | - | - | -
Phospholipase A1 (phosphatidylethanolamine, n-C16:0) (periplasm) | H2O + Phosphatidylethanolamine (dihexadecanoyl, n-C16:0) => 2-Acyl-sn-glycero-3-phosphoethanolamine (n-C16:0) + H+ + Hexadecanoate (n-C16:0) | periplasm | 3.1.1.32 | - | -
Phospholipase A1 (phosphatidylethanolamine, n-C16:1) (periplasm) | H2O + Phosphatidylethanolamine (dihexadec-9enoyl, n-C16:1) => 2-Acyl-sn-glycero-3-phosphoethanolamine (n-C16:1) + H+ + Hexadecenoate (n-C16:1) | periplasm | - | - | -
Phospholipase A1 (phosphatidylethanolamine, n-C18:1) (periplasm) | H2O + Phosphatidylethanolamine (dioctadec-11-enoyl, n-C18:1) => 2-Acyl-sn-glycero-3-phosphoethanolamine (n-C18:1) + H+ + Octadecenoate (n-C18:1) | periplasm | - | - | -
Phospholipase A1 (phosphatidylglycerol, n-C14:0) (periplasm) | H2O + Phosphatidylglycerol (ditetradecanoyl, n-C14:0) => 2-Acyl-sn-glycero-3-phosphoglycerol (n-C14:0) + H+ + Tetradecanoate (n-C14:0) | periplasm | - | - | -
Phospholipase A1 (phosphatidylglycerol, n-C18:0) (periplasm) | H2O + Phosphatidylglycerol (dioctadecanoyl, n-C18:0) => 2-Acyl-sn-glycero-3-phosphoglycerol (n-C18:0) + H+ + Octadecanoate (n-C18:0) | periplasm | - | - | -
Sulfite reductase | 5 H+ + 3 NADH + Sulfite => 3 H2O + Hydrogen sulfide + 3 NAD+ | cytosol | - | - | -

Genes: NODE_1_length_931149_cov_187_710032_781, NODE_1_length_931149_cov_187_710032_264, NODE_7_length_231275_cov_158_784103_114, NODE_7_length_231275_cov_158_784103_52

Subsystem: Glycerophospholipid metabolism